L-lysine biosynthesis VI in an organism or community that the file does not name
Subsystem of 2775506928_genes (wtscott31/megasphaera-mjr8396c-gem), a genome-scale metabolic model of an organism or community that the file does not name. It holds 8 reactions and 7 genes.

reaction | equation | compartment | EC | gene rule | PMID
ATP:L-aspartate 4-phosphotransferase | ATP + L-Aspartate <=> ADP + 4-Phospho-L-aspartate | cytosol | 2.7.2.4 | 2776381685 | -
L-Aspartate-4-semialdehyde:NADP+ oxidoreductase (phosphorylating) | Phosphate + NADP + L-Aspartate4-semialdehyde <=> H+ + NADPH + 4-Phospho-L-aspartate | cytosol | 1.2.1.11 | 2776382501 | -
L-Aspartate-4-semialdehyde hydro-lyase (adding pyruvate and cyclizing) | Pyruvate + L-Aspartate4-semialdehyde => H2O + H+ + (2S,4S)-4-Hydroxy-2,3,4,5-tetrahydrodipicolinate | cytosol | 4.3.3.7 | 2776382502 | -
2,3,4,5-Tetrahydrodipicolinate:NAD+ oxidoreductase | H+ + NADH + (2S,4S)-4-Hydroxy-2,3,4,5-tetrahydrodipicolinate => H2O + NAD + tetrahydrodipicolinate | cytosol | 1.17.1.8 | 2776382500 | -
LL-2,6-diaminoheptanedioate:2-oxoglutarate aminotransferase | 2-Oxoglutarate + LL-2,6-Diaminopimelate <=> H2O + H+ + L-Glutamate + tetrahydrodipicolinate | cytosol | 2.6.1.83 | 2776382331 or 2776383065 | -
2,3,4,5-Tetrahydrodipicolinate:NADP+ oxidoreductase | H+ + NADPH + (2S,4S)-4-Hydroxy-2,3,4,5-tetrahydrodipicolinate => H2O + NADP + tetrahydrodipicolinate | cytosol | 1.17.1.8 | 2776382500 | -
LL-2,6-Diaminoheptanedioate 2-epimerase | LL-2,6-Diaminopimelate <=> meso-2,6-Diaminopimelate | cytosol | 5.1.1.7 | 2776381979 | -
meso-2,6-diaminoheptanedioate carboxy-lyase (L-lysine-forming) | H+ + meso-2,6-Diaminopimelate => CO2 + L-Lysine | cytosol | 4.1.1.20 | - | -